A KEGG organism pathway
Organism: Vollenhovia emeryi (Eukaryotes > Animals > Insects > Hymenoptera) (part 1 of 2)
Genes are placed on KEGG's reference pathway by orthology. The organism may not use every step.

Reaction sequence 1 (genes listed for only part of it):
1. Acetyl-CoA <=> Acetoacetyl-CoA. 2 Acetyl-CoA <=> CoA + Acetoacetyl-CoA (R00238, EC 2.3.1.16, 2.3.1.9). Catalysed by acetyl-CoA C-acetyltransferase: Acat1 (105567057), Acat2 (105568796); acetyl-CoA acyltransferase 2: yip2 (105560075); acetyl-CoA acyltransferase: Mtpbeta (105567907).
2. Acetoacetyl-CoA + Acetyl-CoA <=> (S)-3-Hydroxy-3-methylglutaryl-CoA. (S)-3-Hydroxy-3-methylglutaryl-CoA + CoA <=> Acetyl-CoA + H2O + Acetoacetyl-CoA (R01978, EC 2.3.3.10). Catalysed by hydroxymethylglutaryl-CoA synthase: Hmgs (105565801).
3. (S)-3-Hydroxy-3-methylglutaryl-CoA <=> (R)-Mevalonate. Reaction R02082. No gene is listed for this step.
4. (R)-Mevalonate <=> (R)-5-Phosphomevalonate. ATP + (R)-Mevalonate <=> ADP + (R)-5-Phosphomevalonate (R02245, EC 2.7.1.36). Catalysed by mevalonate kinase: 105570092.
5. (R)-5-Phosphomevalonate <=> (R)-5-Diphosphomevalonate. ATP + (R)-5-Phosphomevalonate <=> ADP + (R)-5-Diphosphomevalonate (R03245, EC 2.7.4.2). Catalysed by phosphomevalonate kinase: Pmvk (105564335).
6. (R)-5-Diphosphomevalonate <=> Isopentenyl diphosphate. ATP + (R)-5-Diphosphomevalonate <=> ADP + Orthophosphate + Isopentenyl diphosphate + CO2 (R01121, EC 4.1.1.33). Catalysed by diphosphomevalonate decarboxylase: Mvd (105569093).
7. Isopentenyl diphosphate <=> Dimethylallyl diphosphate (R01123, EC 5.3.3.2). Catalysed by isopentenyl-diphosphate Delta-isomerase: Idi (105569611).

Reaction sequence 2 (genes listed for only part of it):
1. Dimethylallyl diphosphate + Isopentenyl diphosphate <=> Geranyl diphosphate. Dimethylallyl diphosphate + Isopentenyl diphosphate <=> Diphosphate + Geranyl diphosphate (R01658, EC 2.5.1.1). Catalysed by farnesyl diphosphate synthase: 105556424.
2. Geranyl diphosphate + Isopentenyl diphosphate <=> trans,trans-Farnesyl diphosphate. Geranyl diphosphate + Isopentenyl diphosphate <=> Diphosphate + trans,trans-Farnesyl diphosphate (R02003, EC 2.5.1.10). Catalysed by farnesyl diphosphate synthase: 105556424.
3. trans,trans-Farnesyl diphosphate + Isopentenyl diphosphate <=> Geranylgeranyl diphosphate. Reaction R02061. No gene is listed for this step.

Reaction sequence 3 (genes listed for only part of it):
1. D-Ribulose 1,5-bisphosphate <=> 2-Phosphoglycolate + 3-Phospho-D-glycerate. Reaction R03140. No gene is listed for this step.
2. 2-Phosphoglycolate <=> Glycolate. 2-Phosphoglycolate + H2O <=> Glycolate + Orthophosphate (R01334, EC 3.1.3.18). Catalysed by phosphoglycolate phosphatase: 105559638.
3. Glycolate + Oxygen <=> Glyoxylate + Hydrogen peroxide (R00475, EC 1.1.3.15). Catalysed by (S)-2-hydroxy-acid oxidase: Hao (105561627).
4. Hydrogen peroxide <=> Oxygen. 2 Hydrogen peroxide <=> Oxygen + 2 H2O (R00009, EC 1.11.1.6). Catalysed by catalase: Cat (105567222).
5. From the product of step 3: Glyoxylate + L-Glutamate <=> 2-Oxoglutarate + Glycine. Glycine + 2-Oxoglutarate <=> Glyoxylate + L-Glutamate (R00372, EC 2.6.1.44). Catalysed by alanine-glyoxylate transaminase / serine-glyoxylate transaminase / serine-pyruvate transaminase: Agxt (105567020).
- Alternative to step 5: Glyoxylate => Glycine. L-Alanine + Glyoxylate <=> Pyruvate + Glycine (R00369, EC 2.6.1.44). Catalysed by alanine-glyoxylate transaminase / serine-glyoxylate transaminase / serine-pyruvate transaminase: Agxt.
6. Glycine <=> L-Serine. 5,10-Methylenetetrahydrofolate + Glycine + H2O <=> Tetrahydrofolate + L-Serine (R00945, EC 2.1.2.1). Catalysed by glycine hydroxymethyltransferase: Shmt (105565627).
7. L-Serine + Glyoxylate <=> Hydroxypyruvate + Glycine (R00588, EC 2.6.1.45). Catalysed by alanine-glyoxylate transaminase / serine-glyoxylate transaminase / serine-pyruvate transaminase: Agxt.
8. Hydroxypyruvate <=> D-Glycerate. D-Glycerate + NAD+ <=> Hydroxypyruvate + NADH + H+ (R01388, EC 1.1.1.81). Catalysed by glyoxylate/hydroxypyruvate reductase: 105560625, 105569191. Alternatively: D-Glycerate + NADP+ <=> Hydroxypyruvate + NADPH + H+ (R01392, EC 1.1.1.79, 1.1.1.81). Catalysed by glyoxylate/hydroxypyruvate reductase: 105560625, 105569191.
9. D-Glycerate <=> 3-Phospho-D-glycerate. Reaction R01514. No gene is listed for this step.
10. From the product of step 7: Glycine <=> Ammonia. Glycine + Tetrahydrofolate + NAD+ <=> 5,10-Methylenetetrahydrofolate + Ammonia + CO2 + NADH + H+ (R01221, EC 1.4.1.27). Catalysed by glycine cleavage system P protein (glycine dehydrogenase): 105569487; dihydrolipoyl dehydrogenase: 105558479, 105563690; glycine cleavage system T protein (aminomethyltransferase): 105563198; glycine cleavage system H protein: ppl (105567319).

Reaction sequence 4 (genes listed for only part of it):
1. L-Glutamate <=> L-Glutamyl-tRNA(Glu). tRNA(Glu) + L-Glutamate + ATP <=> L-Glutamyl-tRNA(Glu) + Diphosphate + AMP (R05578, EC 6.1.1.17). Catalysed by bifunctional glutamyl/prolyl-tRNA synthetase: GluProRS (105570350).
2. L-Glutamyl-tRNA(Glu) <=> (S)-4-Amino-5-oxopentanoate. Reaction R04109. No gene is listed for this step.
3. (S)-4-Amino-5-oxopentanoate <=> 5-Aminolevulinate. Reaction R02272. No gene is listed for this step.
4. 5-Aminolevulinate <=> Porphobilinogen. Reaction R00036. No gene is listed for this step.
5. Porphobilinogen <=> Hydroxymethylbilane. 4 Porphobilinogen + H2O <=> Hydroxymethylbilane + 4 Ammonia (R00084, EC 2.5.1.61). Catalysed by hydroxymethylbilane synthase: l(3)02640 (105566695).
6. Hydroxymethylbilane <=> Uroporphyrinogen III. Hydroxymethylbilane <=> Uroporphyrinogen III + H2O (R03165, EC 4.2.1.75). Catalysed by uroporphyrinogen-III synthase: Uros1 (105562213).
7. Uroporphyrinogen III <=> Coproporphyrinogen III. Uroporphyrinogen III <=> Coproporphyrinogen III + 4 CO2 (R03197, EC 4.1.1.37). Catalysed by uroporphyrinogen decarboxylase: Urod (105562549).
8. Coproporphyrinogen III <=> Protoporphyrinogen IX. Coproporphyrinogen III + Oxygen <=> Protoporphyrinogen IX + 2 CO2 + 2 H2O (R03220, EC 1.3.3.3). Catalysed by coproporphyrinogen III oxidase: Coprox (105565303).
9. Protoporphyrinogen IX <=> Protoporphyrin. Protoporphyrinogen IX + 3 Oxygen <=> Protoporphyrin + 3 Hydrogen peroxide (R03222, EC 1.3.3.4). Catalysed by protoporphyrinogen/coproporphyrinogen III oxidase: Ppox (105565132).
10. Protoporphyrin <=> Heme. Reaction R00310. No gene is listed for this step.

Reaction sequence 5 (genes listed for only part of it):
1. Acetyl-CoA + Oxaloacetate <=> Citrate. Citrate + CoA <=> Acetyl-CoA + H2O + Oxaloacetate (R00351, EC 2.3.3.1). Catalysed by citrate synthase: 105558039, kdn (105563067).
2. Citrate <=> cis-Aconitate. Citrate <=> cis-Aconitate + H2O (R01325, EC 4.2.1.3). Catalysed by aconitate hydratase: 105558031, 105564085, 105566001.
3. cis-Aconitate <=> Isocitrate. Isocitrate <=> cis-Aconitate + H2O (R01900, EC 4.2.1.3). Catalysed by aconitate hydratase: 105558031, 105564085, 105566001.
4. Isocitrate <=> Glyoxylate. Reaction R00479. No gene is listed for this step.
5. Acetyl-CoA + Glyoxylate => (S)-Malate. Reaction R00472 or R00473 then R10612. No gene is listed for this step.
6. (S)-Malate <=> Oxaloacetate. (S)-Malate + NAD+ <=> Oxaloacetate + NADH + H+ (R00342, EC 1.1.1.37). Catalysed by malate dehydrogenase: Mdh1 (105566268); malate dehydrogenase: 105567080, Mdh2 (105567653).

Reaction sequence 6 (genes listed for only part of it):
1. Ammonia <=> L-Glutamine. ATP + L-Glutamate + Ammonia <=> ADP + Orthophosphate + L-Glutamine (R00253, EC 6.3.1.2). Catalysed by glutamine synthetase: Gs2 (105564726).
2. L-Glutamine <=> Carbamoyl phosphate. 2 ATP + L-Glutamine + HCO3- + H2O <=> 2 ADP + Orthophosphate + L-Glutamate + Carbamoyl phosphate (R00575, EC 6.3.5.5). Catalysed by carbamoyl-phosphate synthase / aspartate carbamoyltransferase / dihydroorotase: rudimentary (105561045).
3. Carbamoyl phosphate <=> L-Citrulline. Reaction R01398. No gene is listed for this step.
4. L-Citrulline <=> N-(L-Arginino)succinate. ATP + L-Citrulline + L-Aspartate <=> AMP + Diphosphate + N-(L-Arginino)succinate (R01954, EC 6.3.4.5). Catalysed by argininosuccinate synthase: Ass (105564696).
5. N-(L-Arginino)succinate <=> L-Arginine. N-(L-Arginino)succinate <=> Fumarate + L-Arginine (R01086, EC 4.3.2.1). Catalysed by argininosuccinate lyase: Argl (105568284).
6. L-Arginine <=> CO2 + Ammonia. Reaction R13308. No gene is listed for this step.

Further reactions:
- 4,4-Dimethyl-5alpha-cholesta-8,14,24-trien-3beta-ol <=> 14-Demethyllanosterol. 14-Demethyllanosterol + NADP+ <=> 4,4-Dimethyl-5alpha-cholesta-8,14,24-trien-3beta-ol + NADPH + H+ (R05639, EC 1.3.1.70). Catalysed by Delta14-sterol reductase (lamin-B receptor): LBR (105566629).
- OPC8-CoA <=> trans-2-Enoyl-OPC8-CoA. OPC8-CoA + FAD <=> trans-2-Enoyl-OPC8-CoA + FADH2 (R07888, EC 1.3.3.6). Catalysed by acyl-CoA oxidase: Acox3 (105559643).
- OPC6-CoA <=> trans-2-Enoyl-OPC6-CoA. OPC6-CoA + FAD <=> trans-2-Enoyl-OPC6-CoA + FADH2 (R07892, EC 1.3.3.6). Catalysed by acyl-CoA oxidase: Acox3.
- OPC4-CoA <=> trans-2-Enoyl-OPC4-CoA. OPC4-CoA + FAD <=> trans-2-Enoyl-OPC4-CoA + FADH2 (R07896, EC 1.3.3.6). Catalysed by acyl-CoA oxidase: Acox3.
- 4-Coumarate <=> p-Coumaroyl-CoA. ATP + 4-Coumarate + CoA <=> AMP + Diphosphate + p-Coumaroyl-CoA (R01616, EC 6.2.1.12). Catalysed by 4-coumarate--CoA ligase: 105564474, 105564528, 105564532.
- 3-Methyl-2-oxobutanoic acid <=> L-Valine. L-Valine + 2-Oxoglutarate <=> 3-Methyl-2-oxobutanoic acid + L-Glutamate (R01214, EC 2.6.1.42). Catalysed by branched-chain amino acid aminotransferase: Bcat (105557177).
- (S)-3-Methyl-2-oxopentanoic acid <=> L-Isoleucine. L-Isoleucine + 2-Oxoglutarate <=> (S)-3-Methyl-2-oxopentanoic acid + L-Glutamate (R02199, EC 2.6.1.42). Catalysed by branched-chain amino acid aminotransferase: Bcat.
- Riboflavin <=> FMN. ATP + Riboflavin <=> ADP + FMN (R00549, EC 2.7.1.26). Catalysed by riboflavin kinase: Rfk (105570312).
- FMN <=> FAD. ATP + FMN <=> Diphosphate + FAD (R00161, EC 2.7.7.2). Catalysed by FAD synthetase: 105568278.
- 4-Hydroxybenzoate + all-trans-Polyprenyl diphosphate <=> 4-Hydroxy-3-polyprenylbenzoate. all-trans-Polyprenyl diphosphate + 4-Hydroxybenzoate <=> 4-Hydroxy-3-polyprenylbenzoate + Diphosphate (R05000, EC 2.5.1.39). Catalysed by 4-hydroxybenzoate polyprenyltransferase: Coq2 (105570485).
- 2-Methoxy-6-all-trans-polyprenyl-1,4-benzoquinol <=> 5-Methoxy-2-methyl-3-(all-trans-polyprenyl)benzene-1,4-diol. S-Adenosyl-L-methionine + 2-Methoxy-6-all-trans-polyprenyl-1,4-benzoquinol <=> S-Adenosyl-L-homocysteine + 5-Methoxy-2-methyl-3-(all-trans-polyprenyl)benzene-1,4-diol (R09737, EC 2.1.1.201). Catalysed by 2-methoxy-6-polyprenyl-1,4-benzoquinol methylase: Coq5 (105570277).
- 5-Methoxy-2-methyl-3-(all-trans-polyprenyl)benzene-1,4-diol <=> 3-Demethylubiquinol. 5-Methoxy-2-methyl-3-(all-trans-polyprenyl)benzene-1,4-diol + Reduced acceptor + Oxygen <=> 3-Demethylubiquinol + Acceptor + H2O (R12067, EC 1.14.99.60). Catalysed by 3-demethoxyubiquinol 3-hydroxylase: Coq7 (105569359).
- D-Fructose 6-phosphate <=> D-Mannose 6-phosphate. D-Mannose 6-phosphate <=> D-Fructose 6-phosphate (R00772, EC 5.3.1.8). Catalysed by mannose-6-phosphate isomerase: Mpi (105556928).
- D-Mannose 6-phosphate <=> D-Mannose 1-phosphate (R01818, EC 5.4.2.8). Catalysed by phosphomannomutase: Pmm2 (105566121).
- Glycine <=> 5-Aminolevulinate. Succinyl-CoA + Glycine <=> 5-Aminolevulinate + CoA + CO2 (R00830, EC 2.3.1.37). Catalysed by 5-aminolevulinate synthase: Alas (105568350).
- L-Methionine <=> S-Adenosyl-L-methionine. Orthophosphate + Diphosphate + S-Adenosyl-L-methionine <=> ATP + L-Methionine + H2O (R00177, EC 2.5.1.6). Catalysed by S-adenosylmethionine synthetase: Sam-S (105569883).
- 4-Phospho-L-aspartate <=> L-Aspartate 4-semialdehyde. L-Aspartate 4-semialdehyde + Orthophosphate + NADP+ <=> 4-Phospho-L-aspartate + NADPH + H+ (R02291, EC 1.2.1.11). Catalysed by aspartate-semialdehyde dehydrogenase: 105558488.
- L-Tryptophan <=> Tryptamine. L-Tryptophan <=> Tryptamine + CO2 (R00685, EC 4.1.1.105, 4.1.1.28). Catalysed by aromatic-L-amino-acid/L-tryptophan decarboxylase: 105557138, Ddc (105562055).
- Amylose <=> Starch (R02110, EC 2.4.1.18). Catalysed by 1,4-alpha-glucan branching enzyme: AGBE (105558071).
- L-Aspartate <=> beta-Alanine. L-Aspartate <=> beta-Alanine + CO2 (R00489, EC 4.1.1.11, 4.1.1.15). Catalysed by glutamate decarboxylase: Gad1 (105564401); sulfinoalanine decarboxylase / aspartate 1-decarboxylase: 105564360, black (105567527).
- Phenylpyruvate <=> L-Phenylalanine. L-Phenylalanine + 2-Oxoglutarate <=> Phenylpyruvate + L-Glutamate (R00694, EC 2.6.1.1, 2.6.1.5). Catalysed by aspartate aminotransferase: 105558888; tyrosine aminotransferase: Tat (105562064); aspartate aminotransferase, cytoplasmic: Got1 (105560396); aspartate aminotransferase, mitochondrial: Got2 (105562821).
- trans,trans-Farnesyl diphosphate <=> ditrans,polycis-Polyprenyl diphosphate. trans,trans-Farnesyl diphosphate + n Isopentenyl diphosphate <=> ditrans,polycis-Polyprenyl diphosphate + n Diphosphate (R05556, EC 2.5.1.87). Catalysed by ditrans,polycis-polyprenyl diphosphate synthase: Dhdds (105563051); dehydrodolichyl diphosphate syntase complex subunit NUS1: Tango14 (105556965).
- trans,trans-Farnesyl diphosphate <=> all-trans-Decaprenyl diphosphate. trans,trans-Farnesyl diphosphate + 7 Isopentenyl diphosphate <=> all-trans-Decaprenyl diphosphate + 7 Diphosphate (R09249, EC 2.5.1.91). Catalysed by decaprenyl-diphosphate synthase subunit 1: qless (105566529).
- trans,trans-Farnesyl diphosphate <=> S-Farnesyl protein. trans,trans-Farnesyl diphosphate + Protein-cysteine <=> S-Farnesyl protein + Diphosphate (R09844, EC 2.5.1.58). Catalysed by protein farnesyltransferase subunit beta: Fntb (105569045); protein farnesyltransferase/geranylgeranyltransferase type-1 subunit alpha: Fnta (105568003).
- S-Farnesyl protein <=> Protein C-terminal S-farnesyl-L-cysteine. S-Farnesyl protein + H2O <=> Protein C-terminal S-farnesyl-L-cysteine + Peptide (R09845, EC 3.4.24.84). Catalysed by STE24 endopeptidase: 105569469; intramembrane prenyl-peptidase: Sras (105567947).
- Protein C-terminal S-farnesyl-L-cysteine <=> Protein C-terminal S-farnesyl-L-cysteine methyl ester. S-Adenosyl-L-methionine + Protein C-terminal S-farnesyl-L-cysteine <=> S-Adenosyl-L-homocysteine + Protein C-terminal S-farnesyl-L-cysteine methyl ester (R04496, EC 2.1.1.100). Catalysed by protein-S-isoprenylcysteine O-methyltransferase: ste14 (105560211).
- Farnesylcysteine <=> 2-trans,6-trans-Farnesal. Farnesylcysteine + Oxygen + H2O <=> 2-trans,6-trans-Farnesal + L-Cysteine + Hydrogen peroxide (R09562, EC 1.8.3.5, 1.8.3.6). Catalysed by prenylcysteine oxidase / farnesylcysteine lyase: 105560811.
- Acetyl-CoA + Oxaloacetate <=> Citrate. ATP + Citrate + CoA <=> ADP + Orthophosphate + Acetyl-CoA + Oxaloacetate (R00352, EC 2.3.3.8). Catalysed by ATP citrate (pro-S)-lyase: ATPCL (105560699).
- Acetyl-CoA <=> Malonyl-CoA. ATP + Acetyl-CoA + HCO3- <=> ADP + Orthophosphate + Malonyl-CoA (R00742, EC 6.4.1.2). Catalysed by acetyl-CoA carboxylase / biotin carboxylase 1: ACC (105567333).
- Acetaldehyde <=> Acetate. Acetaldehyde + NAD+ + H2O <=> Acetate + NADH + H+ (R00710, EC 1.2.1.3). Catalysed by aldehyde dehydrogenase (NAD+): Aldh (105561177), 105563591; aldehyde dehydrogenase family 7 member A1: Aldh7A1 (105566549).
- Acetate <=> Acetyl-CoA. ATP + Acetate + CoA <=> AMP + Diphosphate + Acetyl-CoA (R00235, EC 6.2.1.1). Catalysed by acetyl-CoA synthetase: AcCoAS (105558632).
- Propanoyl-CoA + Acetyl-CoA <=> 2-Methylacetoacetyl-CoA. Propanoyl-CoA + Acetyl-CoA <=> CoA + 2-Methylacetoacetyl-CoA (R00927, EC 2.3.1.16). Catalysed by acetyl-CoA acyltransferase 2: yip2; acetyl-CoA acyltransferase: Mtpbeta.
- trans-Cinnamate <=> Cinnamoyl-CoA. ATP + trans-Cinnamate + CoA <=> AMP + Diphosphate + Cinnamoyl-CoA (R02255, EC 6.2.1.12). Catalysed by 4-coumarate--CoA ligase: 105564474, 105564528, 105564532.
- Very-long-chain acyl-CoA + Malonyl-CoA <=> Very-long-chain 3-oxoacyl-CoA. Very-long-chain acyl-CoA + Malonyl-CoA <=> Very-long-chain 3-oxoacyl-CoA + CO2 + CoA (R10825, EC 2.3.1.199). Catalysed by elongation of very long chain fatty acids protein 6: Baldspot (105570565); elongation of very long chain fatty acids protein 1: 105559518; elongation of very long chain fatty acids protein 4: 105557442, 105558649, 105559046, 105559720, 105567243, sit (105567412), 105568169, 105569921, 105570472.
- 4-Hydroxybenzoate + all-trans-Nonaprenyl diphosphate <=> 3-Nonaprenyl-4-hydroxybenzoate. all-trans-Nonaprenyl diphosphate + 4-Hydroxybenzoate <=> Diphosphate + 3-Nonaprenyl-4-hydroxybenzoate (R07273, EC 2.5.1.39). Catalysed by 4-hydroxybenzoate polyprenyltransferase: Coq2.
- L-Aspartate <=> Oxaloacetate. L-Aspartate + 2-Oxoglutarate <=> Oxaloacetate + L-Glutamate (R00355, EC 2.6.1.1). Catalysed by aspartate aminotransferase: 105558888; aspartate aminotransferase, cytoplasmic: Got1; aspartate aminotransferase, mitochondrial: Got2.
- Pyruvate <=> Phosphoenolpyruvate. ATP + Pyruvate <=> ADP + Phosphoenolpyruvate (R00200, EC 2.7.1.40). Catalysed by pyruvate kinase: 105567284.
- Pyruvate <=> Acetyl-CoA. Pyruvate + CoA + NAD+ <=> Acetyl-CoA + CO2 + NADH + H+ (R00209, EC 1.2.1.104). Catalysed by pyruvate dehydrogenase E1 component subunit alpha: 105558468, 105561227, 105565198; pyruvate dehydrogenase E1 component subunit beta: 105561933, Pdhb (105563348); dihydrolipoyl dehydrogenase: 105558479, 105563690; pyruvate dehydrogenase E2 component (dihydrolipoyllysine-residue acetyltransferase): 105558852, muc (105560099), 105561660.
- Oxaloacetate <=> Phosphoenolpyruvate. GTP + Oxaloacetate <=> GDP + Phosphoenolpyruvate + CO2 (R00431, EC 4.1.1.32). Catalysed by phosphoenolpyruvate carboxykinase (GTP): 105557122.
- Oxaloacetate <=> Phosphoenolpyruvate. ITP + Oxaloacetate <=> IDP + Phosphoenolpyruvate + CO2 (R00726, EC 4.1.1.32). Catalysed by phosphoenolpyruvate carboxykinase (GTP): 105557122.
- Caffeate <=> Caffeoyl-CoA. ATP + Caffeate + CoA <=> AMP + Diphosphate + Caffeoyl-CoA (R01943, EC 6.2.1.12). Catalysed by 4-coumarate--CoA ligase: 105564474, 105564528, 105564532.
- Ferulate <=> Feruloyl-CoA. ATP + Ferulate + CoA <=> AMP + Diphosphate + Feruloyl-CoA (R02194, EC 6.2.1.12). Catalysed by 4-coumarate--CoA ligase: 105564474, 105564528, 105564532.
- Sinapyl alcohol <=> Syringyl lignin (R03919, EC 1.11.1.7). Catalysed by peroxidase: 105562963; peroxiredoxin 6: Prx6a (105566444).
- Sinapate <=> Sinapoyl-CoA. ATP + Sinapate + CoA <=> AMP + Diphosphate + Sinapoyl-CoA (R02221, EC 6.2.1.12). Catalysed by 4-coumarate--CoA ligase: 105564474, 105564528, 105564532.
- 5-Hydroxyferulic acid <=> 5-Hydroxyferuloyl-CoA. 5-Hydroxyferulic acid + CoA + ATP <=> 5-Hydroxyferuloyl-CoA + AMP + Diphosphate (R06583, EC 6.2.1.12). Catalysed by 4-coumarate--CoA ligase: 105564474, 105564528, 105564532.
- 3,4-Dihydroxy-L-phenylalanine <=> Dopamine. 3,4-Dihydroxy-L-phenylalanine <=> Dopamine + CO2 (R02080, EC 4.1.1.28). Catalysed by aromatic-L-amino-acid/L-tryptophan decarboxylase: 105557138, Ddc.
- L-Tyrosine <=> 3-(4-Hydroxyphenyl)pyruvate. L-Tyrosine + 2-Oxoglutarate <=> 3-(4-Hydroxyphenyl)pyruvate + L-Glutamate (R00734, EC 2.6.1.1, 2.6.1.5). Catalysed by aspartate aminotransferase: 105558888; tyrosine aminotransferase: Tat; aspartate aminotransferase, cytoplasmic: Got1; aspartate aminotransferase, mitochondrial: Got2.
- L-Tyrosine <=> Tyramine. L-Tyrosine <=> Tyramine + CO2 (R00736, EC 4.1.1.28). Catalysed by aromatic-L-amino-acid/L-tryptophan decarboxylase: 105557138, Ddc.
- L-Tyrosine <=> 3,4-Dihydroxy-L-phenylalanine. L-Tyrosine + Tetrahydrobiopterin + Oxygen <=> 3,4-Dihydroxy-L-phenylalanine + 4a-Hydroxytetrahydrobiopterin (R07212, EC 1.14.16.2). Catalysed by tyrosine 3-monooxygenase: ple (105567121).
- Coniferyl alcohol <=> Guaiacyl lignin (R02596, EC 1.11.1.7). Catalysed by peroxidase: 105562963; peroxiredoxin 6: Prx6a.
- 4-Coumaryl alcohol <=> p-Hydroxyphenyl lignin (R04007, EC 1.11.1.7). Catalysed by peroxidase: 105562963; peroxiredoxin 6: Prx6a.
- Dimethylallyl diphosphate <=> tRNA containing 6-isopentenyladenosine. Dimethylallyl diphosphate + tRNA adenine <=> Diphosphate + tRNA containing 6-isopentenyladenosine (R01122, EC 2.5.1.75). Catalysed by tRNA dimethylallyltransferase: 105565635.
- Menaquinol <=> 2,3-Epoxymenaquinone. 2,3-Epoxymenaquinone + Gla protein + H2O <=> Menaquinol + Gla protein precursor + CO2 + Oxygen (R09991, EC 4.1.1.90). Catalysed by vitamin K-dependent gamma-carboxylase: GC (105568543).
- Menaquinone <=> 2,3-Epoxymenaquinone. 2,3-Epoxymenaquinone + Dithiothreitol <=> Menaquinone + Oxidized dithiothreitol + H2O (R09992, EC 1.17.4.4). Catalysed by vitamin-K-epoxide reductase (warfarin-sensitive): Vkor (105565949).
- Phylloquinone <=> Vitamin K1 epoxide. Phylloquinone + Oxidized dithiothreitol + H2O <=> Vitamin K1 epoxide + Dithiothreitol (R03511, EC 1.17.4.4). Catalysed by vitamin-K-epoxide reductase (warfarin-sensitive): Vkor.
- Phylloquinol <=> Vitamin K1 epoxide. Gla protein + Vitamin K1 epoxide + H2O <=> Gla protein precursor + Phylloquinol + CO2 + Oxygen (R05144, EC 4.1.1.90). Catalysed by vitamin K-dependent gamma-carboxylase: GC.
- L-Histidine <=> Histamine. L-Histidine <=> Histamine + CO2 (R01167, EC 4.1.1.22). Catalysed by histidine decarboxylase: Hdc (105560846).
- L-Glutamate <=> 2-Oxoglutarate. 2 L-Glutamate + NAD+ <=> L-Glutamine + 2-Oxoglutarate + NADH + H+ (R00093, EC 1.4.1.14). Catalysed by glutamate synthase (NADH): 105559493.
- 2-Oxoglutarate <=> Succinyl-CoA. 2-Oxoglutarate + CoA + NAD+ <=> Succinyl-CoA + CO2 + NADH + H+ (R08549, EC 1.2.1.105). Catalysed by 2-oxoglutarate dehydrogenase E1 component: Nc73EF (105564873); dihydrolipoyl dehydrogenase: 105558479, 105563690.
- L-Glutamate <=> L-Glutamyl 5-phosphate. ATP + L-Glutamate <=> ADP + L-Glutamyl 5-phosphate (R00239, EC 2.7.2.11). Catalysed by delta-1-pyrroline-5-carboxylate synthetase: P5CS (105557665).
- Uroporphyrinogen I <=> Coproporphyrinogen I. Uroporphyrinogen I <=> Coproporphyrinogen I + 4 CO2 (R04972, EC 4.1.1.37). Catalysed by uroporphyrinogen decarboxylase: Urod.
- Coproporphyrinogen III <=> Coproporphyrin III. Coproporphyrinogen III + 3 Oxygen <=> Coproporphyrin III + 3 Hydrogen peroxide (R04178, EC 1.3.3.15). Catalysed by protoporphyrinogen/coproporphyrinogen III oxidase: Ppox.
- Heme <=> Biliverdin. Heme + 3 [Reduced NADPH---hemoprotein reductase] + 3 Oxygen <=> Biliverdin + CO + Fe2+ + 3 [Oxidized NADPH---hemoprotein reductase] + 3 H2O (R00311, EC 1.14.14.18). Catalysed by heme oxygenase 2: Ho (105564337).
- Heme <=> Heme O. Heme + H2O + trans,trans-Farnesyl diphosphate <=> Heme O + Diphosphate (R07411, EC 2.5.1.141). Catalysed by heme o synthase: Cox10 (105557985).
- Heme O <=> Heme A. Heme O + H2O + 2 Acceptor <=> Heme A + 2 Reduced acceptor (R07412, EC 1.17.99.9). Catalysed by heme a synthase: 105564078.
- 3-Phospho-D-glycerate <=> 3-Phospho-D-glyceroyl phosphate. ATP + 3-Phospho-D-glycerate <=> ADP + 3-Phospho-D-glyceroyl phosphate (R01512, EC 2.7.2.3). Catalysed by phosphoglycerate kinase: 105557535, Pgk (105563667).
- 3-Phospho-D-glycerate <=> 3-Phosphonooxypyruvate. 3-Phospho-D-glycerate + NAD+ <=> 3-Phosphonooxypyruvate + NADH + H+ (R01513, EC 1.1.1.95). Catalysed by D-3-phosphoglycerate dehydrogenase / 2-oxoglutarate reductase: 105569437.
- L-Serine <=> Pyruvate. L-Serine <=> Pyruvate + Ammonia (R00220, EC 4.3.1.19). Catalysed by threonine dehydratase: 105559092.
- L-Serine <=> O-Phospho-L-serine. O-Phospho-L-serine + H2O <=> L-Serine + Orthophosphate (R00582, EC 3.1.3.3). Catalysed by phosphoserine phosphatase: aay (105556992).
- O-Phospho-L-serine <=> 3-Phosphonooxypyruvate. O-Phospho-L-serine + 2-Oxoglutarate <=> 3-Phosphonooxypyruvate + L-Glutamate (R04173, EC 2.6.1.52). Catalysed by phosphoserine aminotransferase: 105567282.
- L-Serine <=> L-Cysteine. L-Serine + Hydrogen sulfide <=> L-Cysteine + H2O (R00891, EC 4.2.1.22). Catalysed by cystathionine beta-synthase: Cbs (105564237).
- L-Serine <=> L-Cystathionine. L-Serine + L-Homocysteine <=> L-Cystathionine + H2O (R01290, EC 4.2.1.22). Catalysed by cystathionine beta-synthase: Cbs.
- L-Cystathionine <=> L-Cysteine. L-Cystathionine + H2O <=> L-Cysteine + Ammonia + 2-Oxobutanoate (R01001, EC 4.4.1.1). Catalysed by cystathionine gamma-lyase: Cth (105560809).
- L-Cystathionine <=> L-Homocysteine. L-Cystathionine + H2O <=> L-Homocysteine + Ammonia + Pyruvate (R01286, EC 4.4.1.13). Catalysed by kynurenine---oxoglutarate transaminase / cysteine-S-conjugate beta-lyase / glutamine---phenylpyruvate transaminase: Kyat (105570617).
- 2-Oxo-5-methylthiopentanoic acid <=> Homomethionine. 2-Oxo-5-methylthiopentanoic acid + L-Amino acid <=> Homomethionine + 2-Oxo acid (R08622, EC 2.6.1.-). Catalysed by branched-chain amino acid aminotransferase: Bcat.
- L-Homocysteine <=> L-Methionine. S-Methyl-L-methionine + L-Homocysteine <=> 2 L-Methionine (R11063, EC 2.1.1.10). Catalysed by homocysteine S-methyltransferase: 105563798, 105567294.
- D-Glycerate <=> 2-Phospho-D-glycerate. D-Glycerate + ATP <=> 2-Phospho-D-glycerate + ADP (R08572, EC 2.7.1.165). Catalysed by glycerate 2-kinase: 105562011, 105567810.
- 2-Phospho-D-glycerate <=> Phosphoenolpyruvate. 2-Phospho-D-glycerate <=> Phosphoenolpyruvate + H2O (R00658, EC 4.2.1.11). Catalysed by enolase 1/2/3: 105558631, Eno (105565067).
- 2-Phospho-D-glycerate <=> 3-Phospho-D-glycerate (R01518, EC 5.4.2.11). Catalysed by 2,3-bisphosphoglycerate-dependent phosphoglycerate mutase: 105570813.
- Ammonia <=> L-Glutamine. L-Glutamine + H2O <=> L-Glutamate + Ammonia (R00256, EC 3.5.1.2, 6.3.5.5). Catalysed by glutaminase: GLS (105564785); carbamoyl-phosphate synthase / aspartate carbamoyltransferase / dihydroorotase: rudimentary.
- L-Proline <=> (S)-1-Pyrroline-5-carboxylate. L-Proline + Quinone <=> (S)-1-Pyrroline-5-carboxylate + Hydroquinone (R01253, EC 1.5.5.2). Catalysed by proline dehydrogenase: slgA (105562802).
- ADP <=> ATP. ATP + H2O <=> ADP + Orthophosphate (R00086, EC 3.6.1.15). Catalysed by nucleoside-triphosphatase: 105564759.
- ATP + 1-Acylglycerol <=> ADP + 1-Acyl-sn-glycerol 3-phosphate (R02757, EC 2.7.1.94). Catalysed by acylglycerol kinase: Mulk (105569911).
- Links 1-Acylglycerol and Glycerol. 1-Acylglycerol + H2O <=> Glycerol + Fatty acid (R01351, EC 3.1.1.23). Catalysed by abhydrolase domain-containing protein 16A: 105562263.
- Links Glycerol and D-Glyceraldehyde. Glycerol + NAD+ <=> D-Glyceraldehyde + NADH + H+ (R01036, EC 1.1.1.21). Catalysed by aldehyde reductase: 105564164.
- Links D-Glyceraldehyde and D-Glycerate. D-Glyceraldehyde + NAD+ + H2O <=> D-Glycerate + NADH + H+ (R01752, EC 1.2.1.3). Catalysed by aldehyde dehydrogenase (NAD+): Aldh, 105563591; aldehyde dehydrogenase family 7 member A1: Aldh7A1.
- Links Triacylglycerol and 1,2-Diacyl-sn-glycerol. Triacylglycerol + H2O <=> 1,2-Diacyl-sn-glycerol + Fatty acid (R02250, EC 3.1.1.3). Catalysed by patatin-like phospholipase domain-containing protein 2: bmm (105565342).
- 1,2-Diacyl-sn-glycerol <=> Phosphatidate. Phosphatidate + H2O <=> 1,2-Diacyl-sn-glycerol + Orthophosphate (R02239, EC 3.1.3.4). Catalysed by phospholipid phosphatase: 105564740; phosphatidate phosphatase LPIN: Lpin (105562893); diacylglycerol diphosphate phosphatase / phosphatidate phosphatase: 105557913.
- Phosphatidylserine <=> Phosphatidylethanolamine. Phosphatidylserine <=> Phosphatidylethanolamine + CO2 (R02055, EC 4.1.1.65). Catalysed by phosphatidylserine decarboxylase: Pisd (105563681).
- Phosphatidylethanolamine <=> Phosphatidate. Phosphatidylethanolamine + H2O <=> Ethanolamine + Phosphatidate (R02051, EC 3.1.4.4). Catalysed by phospholipase D1/2: Pld (105561603); phospholipase D3/4: 105568340.
- Phosphatidate <=> CDP-diacylglycerol. CTP + Phosphatidate <=> Diphosphate + CDP-diacylglycerol (R01799, EC 2.7.7.41). Catalysed by phosphatidate cytidylyltransferase: Cds (105557026).
- Phosphatidylcholine <=> Phosphatidate. Phosphatidylcholine + H2O <=> Phosphatidate + Choline (R01310, EC 3.1.4.4). Catalysed by phospholipase D1/2: Pld; phospholipase D3/4: 105568340.

This pathway is Biosynthesis of secondary metabolites - Vollenhovia emeryi.
KEGG pathway vem01110
Class: Pathway map
